Fructose and mannose metabolism in an organism or community that the file does not name
Subsystem of model_thermofilum_v4 (SophiaSantos/DesignOptimizationMicrobialCommunities), a genome-scale metabolic model of an organism or community that the file does not name. It holds 13 reactions and 4 genes.

1. NAD+ + D-Sorbitol <=> NADH + H+ + D-Fructose (R00875__cytop), EC 1.1.1.14, 1.1.1.15
   NAD+ + D-Sorbitol ⇌ D-Fructose + NADH + H+  (cytoplasmic)
   KEGG R00875

2. Orthophosphate + D-Fructose <=> H2O + D-Fructose 1-phosphate (R03232a__cytop), EC 2.7.1.202
   D-Fructose + Orthophosphate ⇌ D-Fructose 1-phosphate + H2O  (cytoplasmic)

3. D-Fructose 1-phosphate <=> Glycerone phosphate + D-Glyceraldehyde (R02568__cytop), EC 4.1.2.13
   D-Fructose 1-phosphate ⇌ D-Glyceraldehyde + Glycerone phosphate  (cytoplasmic)
   Genes: N186_RS01785
   KEGG R02568

4. beta-D-Fructose 1,6-bisphosphate <=> Glycerone phosphate + D-Glyceraldehyde 3-phosphate (R01070__cytop), EC 4.1.2.13
   beta-D-Fructose 1,6-bisphosphate ⇌ D-Glyceraldehyde 3-phosphate + Glycerone phosphate  (cytoplasmic)
   Genes: N186_RS01785
   KEGG R01070

5. Glycerone phosphate <=> D-Glyceraldehyde 3-phosphate (R01015__cytop), EC 5.3.1.1
   Glycerone phosphate ⇌ D-Glyceraldehyde 3-phosphate  (cytoplasmic)
   KEGG R01015

6. ATP + D-Glyceraldehyde => ADP + D-Glyceraldehyde 3-phosphate (R01059__cytop), EC 2.7.1.28
   D-Glyceraldehyde + ATP → D-Glyceraldehyde 3-phosphate + ADP  (cytoplasmic)
   KEGG R01059

7. ATP + D-Fructose <=> ADP + beta-D-Fructose 6-phosphate (R00867__cytop), EC 2.7.1.1, 2.7.1.4
   D-Fructose + ATP ⇌ ADP + beta-D-Fructose 6-phosphate  (cytoplasmic)
   Genes: N186_RS07290
   KEGG R00867

8. D-Mannose 6-phosphate <=> beta-D-Fructose 6-phosphate (R01819__cytop), EC 5.3.1.8
   D-Mannose 6-phosphate ⇌ beta-D-Fructose 6-phosphate  (cytoplasmic)
   Genes: N186_RS04475
   KEGG R01819

9. beta-D-Fructose 1,6-bisphosphate + H2O <=> beta-D-Fructose 6-phosphate + Orthophosphate (R04780__cytop), EC 3.1.3.11
   H2O + beta-D-Fructose 1,6-bisphosphate ⇌ Orthophosphate + beta-D-Fructose 6-phosphate  (cytoplasmic)
   Genes: N186_RS01785 or N186_RS01805
   KEGG R04780

10. alpha-D-Glucose <=> D-Fructose (R00878__cytop), EC 5.3.1.5
   alpha-D-Glucose ⇌ D-Fructose  (cytoplasmic)
   KEGG R00878

11. D-Mannose <=> D-Fructose (R00877__cytop), EC 5.3.1.7
   D-Mannose ⇌ D-Fructose  (cytoplasmic)
   KEGG R00877

12. D-Sorbitol + NADP+ <=> alpha-D-Glucose + NADPH + H+ (R01787__cytop), EC 1.1.1.21
   NADP+ + D-Sorbitol ⇌ NADPH + alpha-D-Glucose + H+  (cytoplasmic)
   KEGG R01787

13. ATP + D-Mannose <=> ADP + D-Mannose 6-phosphate (R01326__cytop), EC 2.7.1.1, 2.7.1.7
   D-Mannose + ATP ⇌ ADP + D-Mannose 6-phosphate  (cytoplasmic)
   KEGG R01326

Genes: N186_RS07290, N186_RS04475, N186_RS01785, N186_RS01805